One subsystem of iSynCJ816 (hongzhonglu/AlphaGEM), a genome-scale metabolic model of an organism or community that the file does not name: 5 reactions and 3 genes.
The model file names no subsystems; reactions are grouped by the subsystem or pathway that their identifiers have in BiGG, VMH, KEGG or MetaCyc, so a group may be only a fragment of its pathway.

- Adenosyl-cobyric acid + D-1-Aminopropan-2-ol O-phosphate + ATP C10H12N5O13P3 => Adenosyl cobinamide phosphate + ADP C10H12N5O10P2 + H+ + Phosphate in the cytosol. Adenosylcobinamide-phosphate synthase (EC 6.3.1.10), encoded by SGL_RS12265.
- Adenosyl-cobyric acid + 1-Aminopropan-2-ol + ATP C10H12N5O13P3 => Adenosyl cobinamide + ADP C10H12N5O10P2 + H+ + Phosphate in the cytosol. Adenosylcobinamide-phosphate synthase (EC 6.3.1.10), encoded by SGL_RS12265.
- D-4'-Phosphopantothenate + CTP C9H12N3O14P3 + L-Cysteine => N-((R)-4-Phosphopantothenoyl)-L-cysteine + CDP C9H12N3O11P2 + H+ + Phosphate in the cytosol. Phosphopantothenate-cysteine ligase (EC 6.3.2.5), encoded by coaBC.
- Adenosyl-cobyric acid + D-1-Aminopropan-2-ol O-phosphate + ATP => Adenosyl cobinamide phosphate + ADP C10H12N5O10P2 + H+ + Phosphate in the cytosol. Adenosylcobinamide-phosphate synthase (EC 6.3.1.10), encoded by SYNPCC7942_RS07370.
- 2 Cob(II)yrinate a,c diamide + NADH <=> 2 Cob(I)yrinate a,c diamide + H+ + NAD+ in the cytosol. Cob(II)yrinic acid a,c-diamide reductase, no gene assigned.

Subsystem: Vitamins and Cofactor Biosynthesis